Generated by homology with MetaCyc database (JunGeng/Microbiota-D3): pentose phosphate pathway (non-oxidative branch)
Organism: Blautia hansenii DSM 20583
4 reactions and 3 genes.

reaction | equation | compartment | EC | gene rule | PMID
2TRANSKETO-RXN: transketolase;D-fructose 6-phosphate:D-glyceraldehyde-3-phosphate glycolaldehydetransferase | D-erythrose 4-phosphate + D-xylulose 5-phosphate ⇌ beta-D-fructofuranose 6-phosphate + D-glyceraldehyde 3-phosphate | system | 2.2.1.1 | CGC63_RS14085 [WP_003022362.1] | -
1TRANSKETO-RXN: transketolase;sedoheptulose-7-phosphate:D-glyceraldehyde-3-phosphate glycoaldehyde transferase | Sedoheptulose7-phosphate + D-glyceraldehyde 3-phosphate ⇌ ribose-5-phosphate + D-xylulose 5-phosphate | system | 2.2.1.1 | CGC63_RS14085 [WP_003022362.1] | -
RIB5PISOM-RXN: ribose-5-phosphate isomerase;ribose-5-phosphate isomerase A;ribose 5-phosphate isomerase | ribose-5-phosphate ⇌ D-ribulose 5-phosphate | system | 5.3.1.6 | rpiB [WP_004221107.1] | -
RIBULP3EPIM-RXN: ribulose-phosphate 3-epimerase;ribulose phosphate 3-epimerase;pentose-5-phosphate 3-epimerase | D-ribulose 5-phosphate ⇌ D-xylulose 5-phosphate | system | 5.1.3.1 | rpe [WP_003019811.1] | -